Methionine Metabolism in an organism or community that the file does not name
Subsystem of bin_24_unicycler (gzampieri/coco_paper), a genome-scale metabolic model of an organism or community that the file does not name. It holds 8 reactions and 3 genes.
The model file names no subsystems; reactions are grouped by the subsystem or pathway that their identifiers have in BiGG, VMH, KEGG or MetaCyc, so a group may be only a fragment of its pathway.

1. Homoserine O-succinyltransferase (HSST), EC 2.3.1.46
   L-Homoserine + Succinyl-CoA → CoA + O-Succinyl-L-homoserine  (cytosol)

2. Adenosylhomocysteinase (AHCi), EC 3.3.1.1
   S-Adenosyl-L-homocysteine + H2O ⇌ Adenosine + L-Homocysteine  (cytosol)

3. Cystathionine beta synthase (CYSTS), EC 4.2.1.22
   L-Homocysteine + L-Serine → L-Cystathionine + H2O  (cytosol)

4. Cystathionine b-lyase (CYSTL), EC 4.4.1.8
   L-Cystathionine + H2O → L-Homocysteine + Ammonium + Pyruvate  (cytosol)
   Genes: bin_24_unicycler__10_34

5. Methionine synthase (METS), EC 2.1.1.13
   5-Methyltetrahydrofolate + L-Homocysteine → H+ + L-Methionine + 5,6,7,8-Tetrahydrofolate  (cytosol)

6. Methionine adenosyltransferase (METAT), EC 2.5.1.6
   ATP + H2O + L-Methionine → S-Adenosyl-L-methionine + Phosphate + Diphosphate  (cytosol)
   Genes: bin_24_unicycler__1_25

7. Cytosine 5 methyltransferase (CYTOM), EC 2.1.1.37
   S-Adenosyl-L-methionine + Cytosine ⇌ S-Adenosyl-L-homocysteine + H+ + 5-Methylcytosine  (cytosol)

8. Methionine g lyase (METGL), EC 4.4.1.11
   H2O + L-Methionine → 2-Oxobutanoate + Ammonium + Methanethiol  (cytosol)
   Genes: bin_24_unicycler__12_12